De Novo Triacylglycerol Biosynthesis TG(a-21:0/i-19:0/i-14:0) (SMP0038609, PW039513)

Organism: Homo sapiens
Category: Metabolic

Steps
1. NADH + Dihydroxyacetone phosphate + Hydrogen Ion => NAD + Glycerol 3-phosphate; enzyme: Glycerol-3-phosphate dehydrogenase [NAD(+)], cytoplasmic (GPD1)
2. Anteisoheneicosanoyl-CoA + Glycerol 3-phosphate => Coenzyme A + LPA(a-21:0/0:0); enzyme: Glycerol-3-phosphate acyltransferase 1, mitochondrial (GPAM)
3. Isononadecanoyl-CoA + LPA(a-21:0/0:0) => Coenzyme A + PA(a-21:0/i-19:0); enzyme: 1-acyl-sn-glycerol-3-phosphate acyltransferase alpha (AGPAT1)
4. Water + PA(a-21:0/i-19:0) => DG(a-21:0/i-19:0/0:0) + Phosphate; enzyme: Phosphatidate phosphatase LPIN1 (LPIN1)
5. DG(a-21:0/i-19:0/0:0) + Isotetradecanoyl-CoA => Coenzyme A + TG(a-21:0/i-19:0/i-14:0); enzyme: Diacylglycerol O-acyltransferase 1 (DGAT1)

Linked pathways
Glycolysis via Dihydroxyacetone phosphate

Proteins
Glycerol-3-phosphate acyltransferase 1, mitochondrial (GPAM, Q9HCL2); Glycerol-3-phosphate dehydrogenase [NAD(+)], cytoplasmic (GPD1, P21695); 1-acyl-sn-glycerol-3-phosphate acyltransferase alpha (AGPAT1, Q99943); Diacylglycerol O-acyltransferase 1 (DGAT1, O75907); Phosphatidate phosphatase LPIN1 (LPIN1, Q14693)

Metabolites
Anteisoheneicosanoyl-CoA; Coenzyme A; DG(a-21:0/i-19:0/0:0); Dihydroxyacetone phosphate; Glycerol 3-phosphate; Hydrogen Ion; Isononadecanoyl-CoA; Isotetradecanoyl-CoA; LPA(a-21:0/0:0); NAD; NADH; PA(a-21:0/i-19:0); Phosphate; TG(a-21:0/i-19:0/i-14:0); Water

Summary
A triglyceride (TG, triacylglycerol, TAG, or triacylglyceride) is an ester derived from glycerol and three fatty acids. Triglycerides are the main constituents of body fat in humans and other animals, as well as vegetable fat. They are also present in the blood to enable the bidirectional transference of adipose fat and blood glucose from the liver, and are a major component of human skin oils. (Wikipedia) De novo biosynthesis of triglycerides is also known as the phosphatidic acid pathway, and it is mainly associated with the liver and adipose tissue. All membrane-localized enzymes are coloured dark green in the image. First, dihydroxyacetone phosphate (or glycerone phosphate) from glycolysis is used by the cytosolic enzyme glycerol-3-phosphate dehydrogenase [NAD(+)] to synthesize sn-glycerol 3-phosphate. Second, the mitochondrial outer membrane enzyme glycerol-3-phosphate acyltransferase esterifies an acyl-group to the sn-1 position of sn-glycerol 3-phosphate to form 1-acyl-sn-glycerol 3-phosphate (lysophosphatidic acid or LPA). The next three steps are localized to the endoplasmic reticulum membrane. The enzyme 1-acyl-sn-glycerol-3-phosphate acyltransferase converts LPA into phosphatidic acid (1,2-diacyl-sn-glycerol 3-phosphate) by esterifying an acyl-group to the sn-2 position of the glycerol backbone. Next, magnesium-dependent phosphatidate phosphatase catalyzes the conversion of phosphatidic acid into diacylglycerol. Last, the enzyme diacylglycerol O-acyltransferase synthesizes triacylglycerol from diacylglycerol and a fatty acyl-CoA.

References
PMID 18238778, PMID 21873652, PMID 16214399, PMID 8944226, PMID 24549054, PMID 7772607, PMID 14702039, PMID 17974005